Stanieria-Cyanosphaera (paromita98/RECONSTRUCTION-OF-GENOME-SCALE-METABOLIC-MODEL): glycolate and glyoxylate degradation I
Organism: Stanieria cyanosphaera
7 reactions and 4 genes.

reaction | equation | compartment | EC | gene rule | PMID
Glycolate oxidase | Glycolate + Ubiquinone-8 => Glyoxalate + Ubiquinol-8 | cytosol | 1.1.99.14 | NC_019748_1_1587358_1588605 and NC_019748_1_611851_613194 | -
glyoxylate carboxy-lyase (dimerizing; tartronate-semialdehyde-forming) | H+ + 2 Glyoxalate => CO2 + Tartronate semialdehyde | cytosol | 4.1.1.47 | NC_019748_1_4818398_4820080 or NC_019748_1_751727_750102 | -
(R)-Glycerate:NAD+ oxidoreductase | H+ + Tartronate semialdehyde + NADH => NAD + Glycerate | cytosol | 1.1.1.60 | - | -
ATP:(R)-glycerate 2-phosphotransferase | ATP + Glycerate => H+ + ADP + 2-Phospho-D-glycerate | cytosol | 2.7.1.165 | - | -
(R)-Glycerate:NADP+ oxidoreductase | H+ + Tartronate semialdehyde + NADPH => NADP + Glycerate | cytosol | 1.1.1.60 | - | -
Glycolate:(FAD) 2-oxidoreductase | H+ + FAD + Glycolate => Glyoxalate + FADH2 | cytosol | 1.1.99.14 | NC_019748_1_1587358_1588605 and NC_019748_1_611851_613194 | -
Glycolate dehydrogenase (NAD) | NAD + Glycolate => H+ + Glyoxalate + NADH | cytosol | 1.1.99.14 | NC_019748_1_1587358_1588605 and NC_019748_1_611851_613194 | -

Genes: NC_019748_1_4818398_4820080, NC_019748_1_751727_750102, NC_019748_1_1587358_1588605, NC_019748_1_611851_613194